Cardiolipin Biosynthesis CL(18:1(9Z)/18:0/22:5(4Z,7Z,10Z,13Z,16Z)/22:5(7Z,10Z,13Z,16Z,19Z)) (SMP0079172, PW080188)

Organism: Bos taurus
Category: Metabolite Pathway / Metabolic
Propagated by homology from SMP0028974

Steps
1. NADH + Dihydroxyacetone phosphate + Hydrogen Ion => NAD + Glycerol 3-phosphate; enzyme: Glycerol-3-phosphate dehydrogenase [NAD(+)], cytoplasmic (GPD1)
2. Oleoyl-CoA + Glycerol 3-phosphate => Coenzyme A + LPA(18:1(9Z)/0:0); enzyme: Dihydroxyacetone phosphate acyltransferase (GNPAT)
3. LPA(18:1(9Z)/0:0) + Stearoyl-CoA => Coenzyme A + PA(18:1(9Z)/18:0); enzyme: 1-acyl-sn-glycerol-3-phosphate acyltransferase delta (AGPAT4)
4. Transport: PA(18:1(9Z)/18:0) [Mitochondrial Outer Membrane] => PA(18:1(9Z)/18:0) [Mitochondrial Inner Membrane]
5. Cytidine triphosphate + PA(18:1(9Z)/18:0) => CDP-DG(18:1(9Z)/18:0) + Pyrophosphate; enzyme: Phosphatidate cytidylyltransferase 2 (CDS2); EC 2.7.7.41
6. CDP-DG(18:1(9Z)/18:0) + Glycerol 3-phosphate => Cytidine monophosphate + PGP(18:1(9Z)/18:0); enzyme: CDP-diacylglycerol--glycerol-3-phosphate 3-phosphatidyltransferase, mitochondrial (PGS1); EC 2.7.8.5
7. Water + PGP(18:1(9Z)/18:0) => PG(18:1(9Z)/18:0) + Phosphate; enzyme: Protein tyrosine phosphatase, mitochondrial 1 (PTPMT1)
8. PG(18:1(9Z)/18:0) + CDP-DG(22:5(4Z,7Z,10Z,13Z,16Z)/22:5(7Z,10Z,13Z,16Z,19Z)) => Cytidine monophosphate + CL(18:1(9Z)/18:0/22:5(4Z,7Z,10Z,13Z,16Z)/22:5(7Z,10Z,13Z,16Z,19Z)); enzyme: CRLS1 protein (CRLS1)

Linked pathways
Glycolysis via Dihydroxyacetone phosphate

Proteins
Glycerol-3-phosphate dehydrogenase [NAD(+)], cytoplasmic (GPD1, Q5EA88); Phosphatidate cytidylyltransferase 2 (CDS2, A0JNC1); Dihydroxyacetone phosphate acyltransferase (GNPAT, A4IF87); CDP-diacylglycerol--glycerol-3-phosphate 3-phosphatidyltransferase, mitochondrial (PGS1, Q2KJ28); CRLS1 protein (CRLS1, A5PJS7); Protein tyrosine phosphatase, mitochondrial 1 (PTPMT1, Q2NKZ7); 1-acyl-sn-glycerol-3-phosphate acyltransferase delta (AGPAT4, Q5E9R2)

Metabolites
CDP-DG(18:1(9Z)/18:0); CDP-DG(22:5(4Z,7Z,10Z,13Z,16Z)/22:5(7Z,10Z,13Z,16Z,19Z)); CL(18:1(9Z)/18:0/22:5(4Z,7Z,10Z,13Z,16Z)/22:5(7Z,10Z,13Z,16Z,19Z)); Coenzyme A; Cytidine monophosphate; Cytidine triphosphate; Dihydroxyacetone phosphate; Glycerol 3-phosphate; Hydrogen Ion; LPA(18:1(9Z)/0:0); NAD; NADH; Oleoyl-CoA; PA(18:1(9Z)/18:0); PG(18:1(9Z)/18:0); PGP(18:1(9Z)/18:0); Phosphate; Pyrophosphate; Stearoyl-CoA; Water

Summary
Cardiolipin (CL) is an important component of the inner mitochondrial membrane where it constitutes about 20% of the total lipid composition. It is essential for the optimal function of numerous enzymes that are involved in mitochondrial energy metabolism. (Wikipedia) Cardiolipin biosynthesis occurs mainly in the mitochondria, but there also exists an alternative synthesis route for CDP-diacylglycerol that takes place in the endoplasmic reticulum. This second route may supplement this pathway. All membrane-localized enzymes are coloured dark green in the image. First, dihydroxyacetone phosphate (or glycerone phosphate) from glycolysis is used by the cytosolic enzyme glycerol-3-phosphate dehydrogenase [NAD(+)] to synthesize sn-glycerol 3-phosphate. Second, the mitochondrial outer membrane enzyme glycerol-3-phosphate acyltransferase esterifies an acyl-group to the sn-1 position of sn-glycerol 3-phosphate to form 1-acyl-sn-glycerol 3-phosphate (lysophosphatidic acid or LPA). Third, the enzyme 1-acyl-sn-glycerol-3-phosphate acyltransferase converts LPA into phosphatidic acid (PA or 1,2-diacyl-sn-glycerol 3-phosphate) by esterifying an acyl-group to the sn-2 position of the glycerol backbone. PA is then transferred to the inner mitochondrial membrane to continue cardiolipin synthesis. Fourth, magnesium-dependent phosphatidate cytidylyltransferase catalyzes the conversion of PA into CDP-diacylglycerol. Fifth, CDP-diacylglycerol--glycerol-3-phosphate 3-phosphatidyltransferase synthesizes phosphatidylglycerophosphate (PGP). Sixth, phosphatidylglycerophosphatase and protein-tyrosine phosphatase dephosphorylates PGP to form phosphatidylglycerol (PG). Last, cardiolipin synthase catalyzes the synthesis of cardiolipin by transferring a phosphatidyl group from a second CDP-diacylglycerol to PG. It requires a divalent metal cation cofactor.

References
PMID 22409430, PMID 16305752, PMID 19393038